One subsystem of AGORA2 Escherichia coli LF82, a genome-scale metabolic model of Escherichia coli LF82, version 2.01: 20 reactions and 18 genes.

reaction | equation | compartment | EC | gene rule | PMID
1-deoxy-D-xylulose 5-phosphate synthase | Glyceraldehyde 3-phosphate + proton + Pyruvate → Carbon dioxide + 1-deoxy-D-xylulose 5-phosphate | cytosol | 4.1.3.37 | 591946.4.401.peg | -
1-deoxy-D-xylulose reductoisomerase, reversible | 1-deoxy-D-xylulose 5-phosphate + proton + Nicotinamide adenine dinucleotide phosphate - reduced ⇌ 2-C-methyl-D-erythritol 4-phosphate + Nicotinamide adenine dinucleotide phosphate | cytosol | 1.1.1.267 | LF82_RS00905 or WP_000811928.1 | -
2-C-methyl-D-erythritol 4-phosphate cytidylyltransferase | 2-C-methyl-D-erythritol 4-phosphate + CTP + proton → 4-(cytidine 5-diphospho)-2-C-methyl-D-erythritol + Diphosphate | cytosol | 2.7.7.60 | LF82_RS14260 or WP_000246149.1 | -
4-(cytidine 5-diphospho)-2-C-methyl-D-erythritol kinase | 4-(cytidine 5-diphospho)-2-C-methyl-D-erythritol + ATP → 2-phospho-4-(cytidine 5-diphospho)-2-C-methyl-D-erythritol + ADP + proton | cytosol | 2.7.1.148 | LF82_RS06410 | -
2-C-methyl-D-erythritol 2,4-cyclodiphosphate synthase | 2-phospho-4-(cytidine 5-diphospho)-2-C-methyl-D-erythritol → 2-C-methyl-D-erythritol 2,4-cyclodiphosphate + CMP | cytosol | 4.6.1.12 | LF82_RS14255 or WP_001219238.1 | -
2C-methyl-D-erythritol 2,4 cyclodiphosphate dehydratase | 2-C-methyl-D-erythritol 2,4-cyclodiphosphate + Nicotinamide adenine dinucleotide - reduced → 1-hydroxy-2-methyl-2-(E)-butenyl 4-diphosphate + Water + Nicotinamide adenine dinucleotide | cytosol | 1.17.7.1 | LF82_RS13010 | -
1-hydroxy-2-methyl-2-(E)-butenyl 4-diphosphate reductase (dmpp) | 1-hydroxy-2-methyl-2-(E)-butenyl 4-diphosphate + proton + Nicotinamide adenine dinucleotide - reduced → Dimethylallyl diphosphate + Water + Nicotinamide adenine dinucleotide | cytosol | 1.17.1.2 | WP_001166429.1 or LF82_RS00135 | -
Dimethylallyl-diphosphate:aspulvinone-E dimethylallyltransferase | Aspulvinone E + 2 Dimethylallyl diphosphate ⇌ Aspulvinone H + 2 Diphosphate | cytosol | - | LF82_RS21375 | -
4-hydroxy-3-methylbut-2-enyl diphosphate reductase (NADP), reversible | 1-hydroxy-2-methyl-2-(E)-butenyl 4-diphosphate + proton + Nicotinamide adenine dinucleotide phosphate - reduced ⇌ Dimethylallyl diphosphate + Water + Nicotinamide adenine dinucleotide phosphate | cytosol | 1.17.1.2 | WP_001166429.1 or LF82_RS00135 | -
dimethylallyl-diphosphate:leachianone-G 2-dimethylallyltransferase | Dimethylallyl diphosphate + Leachianone G ⇌ Diphosphate + Sophoraflavanone G | cytosol | - | LF82_RS22400 | -
dimethylallyl-diphosphate:naringenin 8-dimethylallyltransferase | Dimethylallyl diphosphate + Naringenin ⇌ Flavaprenin + Diphosphate | cytosol | - | WP_001305044.1 or LF82_RS20720 | -
1-hydroxy-2-methyl-2-(E)-butenyl 4-diphosphate reductase (ipdp) | 1-hydroxy-2-methyl-2-(E)-butenyl 4-diphosphate + proton + Nicotinamide adenine dinucleotide - reduced → Water + Isopentenyl diphosphate + Nicotinamide adenine dinucleotide | cytosol | 1.17.1.2 | WP_001166429.1 or LF82_RS00135 | -
geranylgeranyltranstransferase | 2-trans,6-trans,10-trans-geranylgeranyl diphosphate(3-) + Isopentenyl diphosphate → all-trans-Pentaprenyl diphosphate + Diphosphate | cytosol | 2.5.1.81 | WP_001047347.1 or LF82_RS16700 | -
trans-pentaprenyltranstransferase | Isopentenyl diphosphate + all-trans-Pentaprenyl diphosphate → all-trans-Hexaprenyl diphosphate + Diphosphate | cytosol | 2.5.1.90 | WP_001047347.1 or LF82_RS16700 | -
trans-hexaprenyltranstransferase | all-trans-Hexaprenyl diphosphate + Isopentenyl diphosphate → all-trans-Heptaprenyl diphosphate + Diphosphate | cytosol | 2.5.1.30 | LF82_RS16700 or WP_001047347.1 | -
all-trans-Heptaprenyltransferase | all-trans-Heptaprenyl diphosphate + Isopentenyl diphosphate → all-trans-Octaprenyl diphosphate + Diphosphate | cytosol | 2.5.1.90 | WP_001047347.1 or LF82_RS16700 | -
prenyl transferase | Farnesyl diphosphate + 4 Isopentenyl diphosphate → all-trans-Heptaprenyl diphosphate + 4 Diphosphate | cytosol | 2.5.1.30 | - | -
isopentenyl-diphosphateNAD(P)+ oxidoreductase | 1-hydroxy-2-methyl-2-(E)-butenyl 4-diphosphate + proton + Nicotinamide adenine dinucleotide phosphate - reduced → Water + Isopentenyl diphosphate + Nicotinamide adenine dinucleotide phosphate | cytosol | 1.17.1.2 | LF82_RS00135 or WP_001166429.1 | -
S-prenyl-L-cysteine:oxygen oxidoreductase | Water + O2 + Prenyl-L-cysteine → L-cysteine + Hydrogen peroxide + Prenal | cytosol | - | WP_001443156.1 | -
solanesyl-diphosphate:4-hydroxybenzoate nonaprenyltransferase | 4-hydroxybenzoate + all-trans-Nonaprenyl diphosphate; solanesyl diphosphate ⇌ Nonaprenyl-4-hydroxybenzoate + Diphosphate | cytosol | - | LF82_RS21375 | -

Subsystem: Terpenoid backbone biosynthesis